# De Novo Triacylglycerol Biosynthesis TG(8:0/12:0/i-15:0) (SMP0037176, PW038079)

Organism: Homo sapiens
Category: Metabolic

## Description
A triglyceride (TG, triacylglycerol, TAG, or triacylglyceride) is an ester derived from glycerol and three fatty acids. Triglycerides are the main constituents of body fat in humans and other animals, as well as vegetable fat. They are also present in the blood to enable the bidirectional transference of adipose fat and blood glucose from the liver, and are a major component of human skin oils. (Wikipedia) De novo biosynthesis of triglycerides is also known as the phosphatidic acid pathway, and it is mainly associated with the liver and adipose tissue. All membrane-localized enzymes are coloured dark green in the image. First, dihydroxyacetone phosphate (or glycerone phosphate) from glycolysis is used by the cytosolic enzyme glycerol-3-phosphate dehydrogenase [NAD(+)] to synthesize sn-glycerol 3-phosphate. Second, the mitochondrial outer membrane enzyme glycerol-3-phosphate acyltransferase esterifies an acyl-group to the sn-1 position of sn-glycerol 3-phosphate to form 1-acyl-sn-glycerol 3-phosphate (lysophosphatidic acid or LPA). The next three steps are localized to the endoplasmic reticulum membrane. The enzyme 1-acyl-sn-glycerol-3-phosphate acyltransferase converts LPA into phosphatidic acid (1,2-diacyl-sn-glycerol 3-phosphate) by esterifying an acyl-group to the sn-2 position of the glycerol backbone. Next, magnesium-dependent phosphatidate phosphatase catalyzes the conversion of phosphatidic acid into diacylglycerol. Last, the enzyme diacylglycerol O-acyltransferase synthesizes triacylglycerol from diacylglycerol and a fatty acyl-CoA.

## Proteins
Glycerol-3-phosphate acyltransferase 1, mitochondrial (GPAM, Q9HCL2); Glycerol-3-phosphate dehydrogenase [NAD(+)], cytoplasmic (GPD1, P21695); 1-acyl-sn-glycerol-3-phosphate acyltransferase alpha (AGPAT1, Q99943); Diacylglycerol O-acyltransferase 1 (DGAT1, O75907); Phosphatidate phosphatase LPIN1 (LPIN1, Q14693)

## Metabolites
Coenzyme A; DG(8:0/12:0/0:0); Dihydroxyacetone phosphate; Glycerol 3-phosphate; Hydrogen Ion; Isopentadecanoyl-CoA; LPA(8:0/0:0); Lauroyl-CoA; NAD; NADH; Octanoyl-CoA; PA(8:0/12:0); Phosphate; TG(8:0/12:0/i-15:0); Water

## Reactions and transport
1. NADH + Dihydroxyacetone phosphate + Hydrogen Ion => NAD + Glycerol 3-phosphate; enzyme: Glycerol-3-phosphate dehydrogenase [NAD(+)], cytoplasmic (GPD1)
2. Octanoyl-CoA + Glycerol 3-phosphate => Coenzyme A + LPA(8:0/0:0); enzyme: Glycerol-3-phosphate acyltransferase 1, mitochondrial (GPAM)
3. LPA(8:0/0:0) + Lauroyl-CoA => Coenzyme A + PA(8:0/12:0); enzyme: 1-acyl-sn-glycerol-3-phosphate acyltransferase alpha (AGPAT1)
4. PA(8:0/12:0) + Water => DG(8:0/12:0/0:0) + Phosphate; enzyme: Phosphatidate phosphatase LPIN1 (LPIN1)
5. Isopentadecanoyl-CoA + DG(8:0/12:0/0:0) => Coenzyme A + TG(8:0/12:0/i-15:0); enzyme: Diacylglycerol O-acyltransferase 1 (DGAT1)

## Linked pathways
Glycolysis via Dihydroxyacetone phosphate

## References
PMID 18238778, PMID 21873652, PMID 16214399, PMID 8944226, PMID 24549054, PMID 7772607, PMID 14702039, PMID 17974005